One subsystem of AGORA2 Enterococcus faecium DO, a genome-scale metabolic model of Enterococcus faecium DO, version 2.01: 9 reactions and 4 genes.

1. dihydrofolate synthase, EC 6.3.2.12
   ATP + Dihydropteroate + L-glutamate => ADP + 7,8-Dihydrofolate + H+ + phosphate  (cytosol)
   Genes: EFAEDRAFT_RS07140 and EFAEDRAFT_RS07140
   MetaNetX MNXR32670

2. dihydrofolate reductase, EC 1.5.1.3
   7,8-Dihydrofolate + NADP+ <=> Folate + NADPH  (cytosol)
   Genes: EFAEDRAFT_RS08360
   MetaNetX MNXR2269

3. Dihydrofolate Reductase, EC 1.5.1.3
   7,8-Dihydrofolate + H+ + NADPH <=> NADP+ + 5,6,7,8-Tetrahydrofolate  (cytosol)
   Genes: EFAEDRAFT_RS08360
   Rhea 15012; KEGG R00939; MetaNetX MNXR97401

4. TetrahydrofolateL-glutamate gamma-ligase (ADP-forming), EC 6.3.2.17
   ATP + L-glutamate + 5,6,7,8-Tetrahydrofolate => ADP + H+ + phosphate + Tetrahydrofolyl-[Glu](2)  (cytosol)
   Genes: EFAEDRAFT_RS07140 and EFAEDRAFT_RS07140
   MetaNetX MNXR82872

5. 5-Formethyltetrahydrofolate Cyclo-Ligase, EC 6.3.3.2
   5-formyltetrahydrofolate(2-) + ATP => ADP + 5,10-Methenyltetrahydrofolate + phosphate  (cytosol)
   Genes: EFAEDRAFT_RS13900
   Rhea 10491; KEGG R02301; MetaNetX MNXR99668

6. Methenyltetrahydrofolate Cyclohydrolase, EC 3.5.4.9
   H2O + 5,10-Methenyltetrahydrofolate <=> 10-Formyltetrahydrofolate + H+  (cytosol)
   Genes: EFAEDRAFT_RS02700 and EFAEDRAFT_RS02700
   Rhea 23703; KEGG R01655; MetaNetX MNXR101748

7. Folylpolyglutamate Synthetase (10Fthf), EC 6.3.2.17
   10-Formyltetrahydrofolate + ATP + 4 L-glutamate => 10-formyltetrahydrofolate-[Glu](5) + ADP + 3 H2O + H+ + phosphate  (cytosol)
   Genes: EFAEDRAFT_RS07140 and EFAEDRAFT_RS07140
   MetaNetX MNXR81305

8. Methylenetetrahydrofolate Dehydrogenase (NADP), EC 1.5.1.5
   5,10-Methylenetetrahydrofolate + NADP+ <=> 5,10-Methenyltetrahydrofolate + NADPH  (cytosol)
   Genes: EFAEDRAFT_RS02700 and EFAEDRAFT_RS02700
   Rhea 22815; KEGG R01220; MetaNetX MNXR101749

9. methylenetetrahydrofolate reductase NADPH2, EC 1.5.1.20
   5-Methyltetrahydrofolate + NADP+ <=> 2 H+ + 5,10-Methylenetetrahydrofolate + NADPH  (cytosol)
   MetaNetX MNXR3645

Subsystem: Folate metabolism